Pathway: Peptidoglycan biosynthesis - Chlamydia psittaci 01DC11
KEGG pathway chs00550
Organism: Chlamydia psittaci 01DC11 (Prokaryotes > Bacteria > Chlamydiota > Chlamydia)
Genes are placed on KEGG's reference pathway by orthology. The organism may not use every step.
Class: Metabolism > Glycan biosynthesis and metabolism

Peptidoglycan is a macromolecule made of long aminosugar strands cross-linked by short peptides. It forms the cell wall in bacteria surrounding the cytoplasmic membrane. The glycan strands are typically comprised of repeating N-acetylglucosamine (GlcNAc) and N-acetylmuramic acid (MurNAc) disaccharides. Each MurNAc is linked to a peptide of three to five amino acid residues. Disaccharide subunits are first assembled on the cytoplasmic side of the bacterial membrane on a polyisoprenoid anchor (lipid I and II). Polymerization of disaccharide subunits by transglycosylases and cross-linking of glycan strands by transpeptidases occur on the other side of the membrane. Bacterial cell wall biosynthesis inhibitors form a major class of antibiotics.

## Reactions
UDP-N-acetyl-alpha-D-glucosamine => UDP-N-acetyl-3-(1-carboxyvinyl)-D-glucosamine. Phosphoenolpyruvate + UDP-N-acetyl-alpha-D-glucosamine <=> UDP-N-acetyl-3-(1-carboxyvinyl)-D-glucosamine + Orthophosphate (R00660, EC 2.5.1.7). Catalysed by UDP-N-acetylglucosamine 1-carboxyvinyltransferase: murA (CPS0A_0199).
UDP-N-acetyl-3-(1-carboxyvinyl)-D-glucosamine => UDP-N-acetylmuramate. UDP-N-acetylmuramate + NAD+ <=> UDP-N-acetyl-3-(1-carboxyvinyl)-D-glucosamine + NADH + H+ (R03191, EC 1.3.1.98). Catalysed by UDP-N-acetylmuramate dehydrogenase: murB (CPS0A_0839).
UDP-N-acetylmuramate => UDP-N-acetylmuramoyl-L-alanine. ATP + UDP-N-acetylmuramate + L-Alanine <=> ADP + Orthophosphate + UDP-N-acetylmuramoyl-L-alanine (R03193, EC 6.3.2.8). Catalysed by UDP-N-acetylmuramate--alanine ligase: murC (CPS0A_0929).
UDP-N-acetylmuramoyl-L-alanine => UDP-N-acetylmuramoyl-L-alanyl-D-glutamate. ATP + UDP-N-acetylmuramoyl-L-alanine + D-Glutamate <=> ADP + Orthophosphate + UDP-N-acetylmuramoyl-L-alanyl-D-glutamate (R02783, EC 6.3.2.9). Catalysed by UDP-N-acetylmuramoylalanine--D-glutamate ligase: murD (CPS0A_0933).
UDP-N-acetylmuramoyl-L-alanyl-gamma-D-glutamyl-L-lysine + D-Alanyl-D-alanine => UDPMurNAc(oyl-L-Ala-D-gamma-Glu-L-Lys-D-Ala-D-Ala). ATP + UDP-N-acetylmuramoyl-L-alanyl-gamma-D-glutamyl-L-lysine + D-Alanyl-D-alanine <=> ADP + Orthophosphate + UDPMurNAc(oyl-L-Ala-D-gamma-Glu-L-Lys-D-Ala-D-Ala) (R04573, EC 6.3.2.10). Catalysed by UDP-N-acetylmuramoyl-tripeptide--D-alanyl-D-alanine ligase: murF (CPS0A_0935).
UDPMurNAc(oyl-L-Ala-D-gamma-Glu-L-Lys-D-Ala-D-Ala) + di-trans,poly-cis-Undecaprenyl phosphate => MurAc(oyl-L-Ala-D-gamma-Glu-L-Lys-D-Ala-D-Ala)-diphospho-undecaprenol. UDPMurNAc(oyl-L-Ala-D-gamma-Glu-L-Lys-D-Ala-D-Ala) + di-trans,poly-cis-Undecaprenyl phosphate <=> UMP + MurAc(oyl-L-Ala-D-gamma-Glu-L-Lys-D-Ala-D-Ala)-diphospho-undecaprenol (R05629, EC 2.7.8.13). Catalysed by phospho-N-acetylmuramoyl-pentapeptide-transferase: mraY (CPS0A_0934).
MurAc(oyl-L-Ala-D-gamma-Glu-L-Lys-D-Ala-D-Ala)-diphospho-undecaprenol => Undecaprenyl-diphospho-N-acetylmuramoyl-(N-acetylglucosamine)-L-alanyl-gamma-D-glutamyl-L-lysyl-D-alanyl-D-alanine. MurAc(oyl-L-Ala-D-gamma-Glu-L-Lys-D-Ala-D-Ala)-diphospho-undecaprenol + UDP-N-acetyl-alpha-D-glucosamine <=> Undecaprenyl-diphospho-N-acetylmuramoyl-(N-acetylglucosamine)-L-alanyl-gamma-D-glutamyl-L-lysyl-D-alanyl-D-alanine + UDP (R05662, EC 2.4.1.227). Catalysed by UDP-N-acetylglucosamine--N-acetylmuramyl-(pentapeptide) pyrophosphoryl-undecaprenol N-acetylglucosamine transferase: CPS0A_0930.
UDP-N-acetylmuramoyl-L-alanyl-D-glutamate => UDP-N-acetylmuramoyl-L-alanyl-gamma-D-glutamyl-meso-2,6-diaminopimelate. ATP + UDP-N-acetylmuramoyl-L-alanyl-D-glutamate + meso-2,6-Diaminoheptanedioate <=> ADP + Orthophosphate + UDP-N-acetylmuramoyl-L-alanyl-gamma-D-glutamyl-meso-2,6-diaminopimelate (R02788, EC 6.3.2.13). Catalysed by UDP-N-acetylmuramoyl-L-alanyl-D-glutamate--2,6-diaminopimelate ligase: murE (CPS0A_0412).
UDP-N-acetylmuramoyl-L-alanyl-gamma-D-glutamyl-meso-2,6-diaminopimelate + D-Alanyl-D-alanine => UDP-N-acetylmuramoyl-L-alanyl-D-glutamyl-6-carboxy-L-lysyl-D-alanyl-D-alanine. ATP + UDP-N-acetylmuramoyl-L-alanyl-gamma-D-glutamyl-meso-2,6-diaminopimelate + D-Alanyl-D-alanine <=> ADP + Orthophosphate + UDP-N-acetylmuramoyl-L-alanyl-D-glutamyl-6-carboxy-L-lysyl-D-alanyl-D-alanine (R04617, EC 6.3.2.10). Catalysed by UDP-N-acetylmuramoyl-tripeptide--D-alanyl-D-alanine ligase: murF.
UDP-N-acetylmuramoyl-L-alanyl-D-glutamyl-6-carboxy-L-lysyl-D-alanyl-D-alanine + di-trans,poly-cis-Undecaprenyl phosphate => Undecaprenyl-diphospho-N-acetylmuramoyl-L-alanyl-D-glutamyl-meso-2,6-diaminopimeloyl-D-alanyl-D-alanine. UDP-N-acetylmuramoyl-L-alanyl-D-glutamyl-6-carboxy-L-lysyl-D-alanyl-D-alanine + di-trans,poly-cis-Undecaprenyl phosphate <=> UMP + Undecaprenyl-diphospho-N-acetylmuramoyl-L-alanyl-D-glutamyl-meso-2,6-diaminopimeloyl-D-alanyl-D-alanine (R05630, EC 2.7.8.13). Catalysed by phospho-N-acetylmuramoyl-pentapeptide-transferase: mraY.
Undecaprenyl-diphospho-N-acetylmuramoyl-L-alanyl-D-glutamyl-meso-2,6-diaminopimeloyl-D-alanyl-D-alanine => Undecaprenyl-diphospho-N-acetylmuramoyl-(N-acetylglucosamine)-L-alanyl-D-glutamyl-meso-2,6-diaminopimeloyl-D-alanyl-D-alanine. Undecaprenyl-diphospho-N-acetylmuramoyl-L-alanyl-D-glutamyl-meso-2,6-diaminopimeloyl-D-alanyl-D-alanine + UDP-N-acetyl-alpha-D-glucosamine <=> Undecaprenyl-diphospho-N-acetylmuramoyl-(N-acetylglucosamine)-L-alanyl-D-glutamyl-meso-2,6-diaminopimeloyl-D-alanyl-D-alanine + UDP (R05032, EC 2.4.1.227). Catalysed by UDP-N-acetylglucosamine--N-acetylmuramyl-(pentapeptide) pyrophosphoryl-undecaprenol N-acetylglucosamine transferase: CPS0A_0930.
UDP-N-acetyl-3-(1-carboxyvinyl)-D-glucosamine => UDP-N-acetylmuramate. UDP-N-acetylmuramate + NADP+ <=> UDP-N-acetyl-3-(1-carboxyvinyl)-D-glucosamine + NADPH + H+ (R03192, EC 1.3.1.98). Catalysed by UDP-N-acetylmuramate dehydrogenase: murB.
D-Alanine <=> D-Alanyl-D-alanine. ATP + 2 D-Alanine <=> ADP + Orthophosphate + D-Alanyl-D-alanine (R01150, EC 6.3.2.4). Catalysed by D-alanine-D-alanine ligase: murC.
trans,trans-Farnesyl diphosphate => di-trans,poly-cis-Undecaprenyl diphosphate. trans,trans-Farnesyl diphosphate + 8 Isopentenyl diphosphate <=> di-trans,poly-cis-Undecaprenyl diphosphate + 8 Diphosphate (R06447, EC 2.5.1.31). Catalysed by undecaprenyl diphosphate synthase: uppS (CPS0A_0204).

## Other genes on the map
ftsW (CPS0A_0931): cell division protein [K03588; EC 2.4.99.28]
CPS0A_0976: putative cell shape-determining protein [K05837; EC 2.4.99.28]
CPS0A_0409: putative penicillin binding protein [K03587; EC 3.4.16.4]
CPS0A_0081: D-alanyl-D-alanine carboxypeptidase [K07258; EC 3.4.16.4]

## Compounds on the reference map, across all species
UDP-N-acetyl-alpha-D-glucosamine; D-Alanine; trans,trans-Farnesyl diphosphate; UDP-N-acetylmuramoyl-L-alanyl-D-glutamate; D-Alanyl-D-alanine; UDP-N-acetylmuramate; UDP-N-acetylmuramoyl-L-alanine; di-trans,poly-cis-Undecaprenyl diphosphate; UDP-N-acetyl-3-(1-carboxyvinyl)-D-glucosamine; UDPMurNAc(oyl-L-Ala-D-gamma-Glu-L-Lys-D-Ala-D-Ala); MurAc(oyl-L-Ala-D-gamma-Glu-L-Lys-D-Ala-D-Ala)-diphospho-undecaprenol; UDP-N-acetylmuramoyl-L-alanyl-gamma-D-glutamyl-meso-2,6-diaminopimelate; UDP-N-acetylmuramoyl-L-alanyl-D-glutamyl-6-carboxy-L-lysyl-D-alanyl-D-alanine; UDP-N-acetylmuramoyl-L-alanyl-gamma-D-glutamyl-L-lysine; Undecaprenyl-diphospho-N-acetylmuramoyl-(N-acetylglucosamine)-L-alanyl-gamma-D-glutamyl-L-lysyl-D-alanyl-D-alanine; Undecaprenyl-diphospho-N-acetylmuramoyl-(N-acetylglucosamine)-L-alanyl-D-isoglutaminyl-L-lysyl-D-alanyl-D-alanine; Undecaprenyl-diphospho-N-acetylmuramoyl-(N-acetylglucosamine)-L-alanyl-D-isoglutaminyl-L-lysyl-(glycyl)5-D-alanyl-D-alanine; Crosslinked peptidoglycan; Undecaprenyl-diphospho-N-acetylmuramoyl-L-alanyl-D-glutamyl-meso-2,6-diaminopimeloyl-D-alanyl-D-alanine; Undecaprenyl-diphospho-N-acetylmuramoyl-(N-acetylglucosamine)-L-alanyl-D-glutamyl-meso-2,6-diaminopimeloyl-D-alanyl-D-alanine; Undecaprenyl-diphospho-N-acetylmuramoyl-(N-acetylglucosamine)-L-alanyl-D-isoglutaminyl-L-lysyl-(glycyl)-D-alanyl-D-alanine; Undecaprenyl-diphospho-N-acetylmuramoyl-(N-acetylglucosamine)-L-alanyl-D-isoglutaminyl-L-lysyl-(glycyl)3-D-alanyl-D-alanine; Undecaprenyl-diphospho-N-acetylmuramoyl-(N-acetylglucosamine)-L-alanyl-gamma-D-glutamyl-L-lysyl-(L-alanyl-L-alanyl)-D-alanyl-D-alanine; Undecaprenyl-diphospho-N-acetylmuramoyl-(N-acetylglucosamine)-L-alanyl-gamma-D-glutamyl-L-lysyl-(L-alanyl)-D-alanyl-D-alanine; di-trans,poly-cis-Undecaprenyl phosphate; di-trans,poly-cis-Undecaprenol; UDP-N-acetyl-alpha-D-muramoyl-L-alanyl-L-glutamate

## Related pathways
D-Amino acid metabolism; Amino sugar and nucleotide sugar metabolism; Terpenoid backbone biosynthesis
